Achromobacter xylosoxidans JMCD_G1432 (cristalzucsd/Achromobacter_xylosoxidans): Valine, leucine and isoleucine degradation
Organism: Achromobacter xylosoxidans
3 reactions and 7 genes.
The model file names no subsystems; reactions are grouped by the subsystem or pathway that their identifiers have in BiGG, VMH, KEGG or MetaCyc, so a group may be only a fragment of its pathway.

1. Methylcrotonoyl-CoA carboxylase (MCCC), EC 6.4.1.4
   ATP + Bicarbonate + 3-Methylbut-2-enoyl-CoA → H+ + ADP + Phosphate + 3-Methylglutaconyl-CoA  (cytoplasm)
   Genes: fig|222.466.peg.856 and fig|222.466.peg.855

2. Methylglutaconyl-CoA hydratase (MGCH), EC 4.2.1.18
   H2O + 3-Methylglutaconyl-CoA ⇌ Hydroxymethylglutaryl CoA  (cytoplasm)
   Genes: fig|222.466.peg.5776 or fig|222.466.peg.2644

3. 2-oxoisovalerate dehydrogenase (acylating; 4-methyl-2-oxopentaoate) (OIVD1r), EC 1.2.1, 1.2.1.25
   NAD+ + 4-Methyl-2-oxopentanoate + CoA ⇌ NADH + CO2 + Isovaleryl-CoA  (cytoplasm)
   Genes: fig|222.466.peg.5580 and fig|222.466.peg.5578 and fig|222.466.peg.5581 and fig|222.466.peg.5580